Arginine and proline metabolism in Ruminiclostridium thermocellum DSM 2360
Subsystem of AGORA2 Ruminiclostridium thermocellum DSM 2360, a genome-scale metabolic model of Ruminiclostridium thermocellum DSM 2360, version 2.01. It holds 19 reactions and 21 genes.

reaction | equation | compartment | EC | gene rule | PMID
5DOAN: 5-deoxyadenosine nuclosidase | 5-Deoxyadenosine + H2O -> 5-deoxyribose + Adenine | cytosol | - | - | -
ACOTA: acetylornithine transaminase | N(2)-acetyl-L-ornithine + 2-Oxoglutarate <-> 2-acetamido-5-oxopentanoate + L-glutamate | cytosol | 2.6.1.11 | LQRI_RS13020 | -
GLU5K: glutamate 5-kinase | ATP + L-glutamate -> ADP + L-Glutamate 5-phosphate | cytosol | 2.7.2.11 | LQRI_RS12400 | -
G5SDr: Glutamate-5-semialdehyde dehydrogenase, reversible | L-Glutamate 5-phosphate + H+ + NADPH <-> L-Glutamate 5-semialdehyde + NADP+ + phosphate | cytosol | 1.2.1.41 | LQRI_RS09990 | -
ORNTAC: ornithine transacetylase | N(2)-acetyl-L-ornithine + L-glutamate <-> N-acetyl-L-glutamate(2-) + Ornithine | cytosol | 2.3.1.35 | LQRI_RS10945 | -
ACGK: acetylglutamate kinase | N-acetyl-L-glutamate(2-) + ATP -> N-acetyl-L-gamma-glutamyl phosphate(3-) + ADP | cytosol | 2.7.2.8 | LQRI_RS13010 | -
ADMDC: Adenosylmethionine Decarboxylase | S-Adenosyl-L-methionine + H+ -> S-Adenosylmethioninamine + CO2 | cytosol | 4.1.1.50 | LQRI_RS07650 | -
AMID: amidase | 4-Guanidinobutanamide + H2O -> 4-Guanidinobutanoate + Ammonium | cytosol | 3.5.1.4 | LQRI_RS15270 | -
AMID2: amidase | H2O + 2-Phenylacetamide -> Ammonium + phenylacetate | cytosol | 3.5.1.4 | LQRI_RS15270 | -
AMID4: amidase | Acetamide + H2O -> Acetate + Ammonium | cytosol | 3.5.1.4 | LQRI_RS15270 | -
AMID5: amidase | Acrylamide + H2O -> acrylate + Ammonium | cytosol | 3.5.1.4 | LQRI_RS15270 | -
ARGDC: arginine decarboxylase | L-arginine + H+ -> agmatinium(2+) + CO2 | cytosol | 4.1.1.19 | LQRI_RS13190 | -
AGMT: agmatinase | agmatinium(2+) + H2O -> Putrescine + Urea | cytosol | 3.5.3.11 | LQRI_RS07745 | -
UREA: urease | H2O + 2 H+ + Urea -> CO2 + 2 Ammonium | cytosol | 3.5.1.5 | (LQRI_RS12675 and LQRI_RS12670 and LQRI_RS12665) or (LQRI_RS12655 and LQRI_RS12650 and LQRI_RS12645 and unknown gene) | -
EHGLAT: L-Erythro-4-Hydroxyglutamate:2-Oxoglutarate Aminotransferase | 2-Oxoglutarate + erythro-4-hydroxy-L-glutamate(1-) -> 4-hydroxy-2-oxoglutarate(2-) + L-glutamate | cytosol | 2.6.1.1 | LQRI_RS07450 or LQRI_RS08400 or LQRI_RS01930 | -
MTAP: 5-Methylthioadenosine Phosphorylase | 5-Methylthioadenosine + phosphate -> 5-Methylthio-5-deoxy-D-ribose 1-phosphate + Adenine | cytosol | 2.4.2.28 | LQRI_RS08135 | -
MTRI: 5-Methylthioribose-1-Phosphate Isomerase | 5-Methylthio-5-deoxy-D-ribose 1-phosphate <-> 5-Methylthio-5-deoxy-D-ribulose 1-phosphate | cytosol | 5.3.1.23 | LQRI_RS08140 | -
P5CRyr: L-ProlineNADP+ 5-oxidoreductase | NADP+ + L-proline <-> 1-Pyrroline-5-carboxylate + 2 H+ + NADPH | cytosol | 1.5.1.2 | LQRI_RS07855 | -
PRO1x: L-ProlineNAD+ 5-Oxidoreductase | NAD+ + L-proline -> 1-Pyrroline-5-carboxylate + 2 H+ + NADH | cytosol | 1.5.1.2, 1.5.99.8 | LQRI_RS07855 | -